One subsystem of reduced_model_S24 (LewisLabUCSD/iCHO3K), a genome-scale metabolic model of an organism or community that the file does not name: 183 reactions and 33 genes (part 1 of 2).

- 3 o2 + 3 proton + 3 nicotinamide adenine dinucleotide phosphate - reduced + 4 4 dimethylzymosterol c29h48o → 4 h2o + 3 nicotinamide adenine dinucleotide phosphate + 4 methylzymosterol intermediate 1 c29h46o3 in the endoplasmic reticulum. C-4 sterol methyl oxidase (4,4-dimethylzymosterol), encoded by Msmo1 or Faxdc2.
- nicotinamide adenine dinucleotide phosphate + 4 methylzymosterol intermediate 1 c29h46o3 ⇌ co2 + proton + nicotinamide adenine dinucleotide phosphate - reduced + 4 methylzymosterol intermediate 2 c28h44o in the endoplasmic reticulum. C-3 sterol dehydrogenase (4-methylzymosterol), encoded by Nsdhl or LOC100768776.
- o2 + nicotinamide adenine dinucleotide phosphate + 4 methylzymosterol intermediate 2 c28h44o → co2 + proton + nicotinamide adenine dinucleotide phosphate - reduced + 5alpha-Cholesta-8,24-dien-3-one in the endoplasmic reticulum. C-4 methyl sterol oxidase, encoded by Nsdhl.
- proton + nicotinamide adenine dinucleotide phosphate - reduced + 5alpha-Cholesta-8,24-dien-3-one → nicotinamide adenine dinucleotide phosphate + zymosterol c27h44o in the endoplasmic reticulum. C-3 sterol keto reductase (zymosterol), encoded by Hsd17b7.
- zymosterol c27h44o → 5alpha-cholesta-7,24-dien-3beta-ol in the endoplasmic reticulum. 3-beta-hydroxysteroid-delta(8),delta(7)-isomerase (EC 5.3.3.5), encoded by Ebp.
- o2 + proton + nicotinamide adenine dinucleotide phosphate - reduced + 5alpha-cholesta-7,24-dien-3beta-ol → 2 h2o + nicotinamide adenine dinucleotide phosphate + 7-dehydrodesmosterol in the endoplasmic reticulum. Lathosterol oxidase, encoded by Sc5d.
- proton + nicotinamide adenine dinucleotide phosphate - reduced + 7-dehydrodesmosterol → nicotinamide adenine dinucleotide phosphate + desmosterol; 3beta-cholesta-5,24-dien-3-ol in the endoplasmic reticulum. 7-dehydrocholesterol reductase (EC 1.3.1.21), encoded by Dhcr7.
- proton + nicotinamide adenine dinucleotide phosphate - reduced + zymosterol c27h44o ⇌ nicotinamide adenine dinucleotide phosphate + 5alpha-cholest-8-en-3beta-ol in the endoplasmic reticulum. 24-dehydrocholesterol reductase (NADPH) (EC 1.3.1.72), encoded by Dhcr24.
- 5alpha-cholest-8-en-3beta-ol ⇌ 5alpha-cholest-7-en-3beta-ol in the endoplasmic reticulum. 3-beta-hydroxysteroid-delta(8),delta(7)-isomerase (EC 5.3.3.5), encoded by Ebp.
- o2 + proton + nicotinamide adenine dinucleotide phosphate - reduced + 5alpha-cholest-7-en-3beta-ol → 2 h2o + nicotinamide adenine dinucleotide phosphate + cholesta-5,7-dien-3beta-ol in the endoplasmic reticulum. Lathosterol oxidase (EC 1.14.21.6), encoded by Sc5d or Cyp7a1.
- proton + nicotinamide adenine dinucleotide phosphate - reduced + cholesta-5,7-dien-3beta-ol → nicotinamide adenine dinucleotide phosphate + chsterol c in the endoplasmic reticulum. 7-dehydrocholesterol reductase (EC 1.3.1.21), encoded by Dhcr7.
- chsterol c + lauroyl coenzyme a → coenzyme a + cholest-5-en-3beta-yl dodecanoate in the endoplasmic reticulum. Acyl Coenzyme A:Cholesterol O-Acyltransferase, encoded by Soat1 or Soat2.
- h2o + cholest-5-en-3beta-yl dodecanoate → proton + chsterol c + dodecanoic acid in the endoplasmic reticulum. Steryl-Ester Acylhydrolase, encoded by Lipa or Cel.
- chsterol c + tridecanoyl coenzyme a → coenzyme a + cholesterol-ester-tridec in the endoplasmic reticulum. Acyl Coenzyme A:Cholesterol O-Acyltransferase, encoded by Soat1 or Soat2.
- h2o + cholesterol-ester-tridec → proton + chsterol c + tridecanoic acid in the endoplasmic reticulum. Steryl-Ester Acylhydrolase, encoded by Lipa or Cel.
- chsterol c + myristoyl coenzyme a → coenzyme a + cholest-5-en-3beta-yl tetradecanoate in the endoplasmic reticulum. Acyl Coenzyme A:Cholesterol O-Acyltransferase, encoded by Soat1 or Soat2.
- h2o + cholest-5-en-3beta-yl tetradecanoate → proton + chsterol c + tetradecanoic acid in the endoplasmic reticulum. Steryl-Ester Acylhydrolase, encoded by Lipa or Cel.
- chsterol c + 9e-tetradecenoyl coenzyme a → coenzyme a + cholest-5-en-3b-yl (9z-tetradecenoate) in the endoplasmic reticulum. Acyl Coenzyme A:Cholesterol O-Acyltransferase, encoded by Soat1 or Soat2.
- h2o + cholest-5-en-3b-yl (9z-tetradecenoate) → proton + chsterol c + 9e-tetradecenoic acid (n-c14:1) in the endoplasmic reticulum. Steryl-Ester Acylhydrolase, encoded by Lipa or Cel.
- chsterol c + cis-7-tetradecenoyl-CoA → coenzyme a + cholesterol-ester-7-tetrade in the endoplasmic reticulum. Acyl Coenzyme A:Cholesterol O-Acyltransferase, encoded by Soat1 or Soat2.
- h2o + cholesterol-ester-7-tetrade → proton + chsterol c + 7z-tetradecenoic acid in the endoplasmic reticulum. Steryl-Ester Acylhydrolase, encoded by Lipa or Cel.
- chsterol c + (5Z)-tetradecenoyl-CoA(4-) → coenzyme a + cholesterol-ester-5-tetra in the endoplasmic reticulum. Acyl Coenzyme A:Cholesterol O-Acyltransferase, encoded by Soat1 or Soat2.
- h2o + cholesterol-ester-5-tetra → proton + chsterol c + 5z-tetradecenoic acid in the endoplasmic reticulum. Steryl-Ester Acylhydrolase, encoded by Lipa or Cel.
- chsterol c + pentadecanoyl coenzyme a → coenzyme a + cholest-5-en-3b-yl (pentadecanoate) in the endoplasmic reticulum. Acyl Coenzyme A:Cholesterol O-Acyltransferase, encoded by Soat1 or Soat2.
- h2o + cholest-5-en-3b-yl (pentadecanoate) → proton + chsterol c + pentadecanoic acid in the endoplasmic reticulum. Steryl-Ester Acylhydrolase, encoded by Lipa or Cel.
- chsterol c + 7z-hexadecenoyl coenzyme a → coenzyme a + cholesterol-ester-7-hexa in the endoplasmic reticulum. Acyl Coenzyme A:Cholesterol O-Acyltransferase, encoded by Soat1 or Soat2.
- h2o + cholesterol-ester-7-hexa → proton + chsterol c + 7z-hexadecenoic acid in the endoplasmic reticulum. Steryl-Ester Acylhydrolase, encoded by Lipa or Cel.
- chsterol c + heptadecanoyl coenzyme a → coenzyme a + cholest-5-en-3b-yl (heptadecanoate) in the endoplasmic reticulum. Acyl Coenzyme A:Cholesterol O-Acyltransferase, encoded by Soat1 or Soat2.
- h2o + cholest-5-en-3b-yl (heptadecanoate) → proton + chsterol c + margaric acid in the endoplasmic reticulum. Steryl-Ester Acylhydrolase, encoded by Lipa or Cel.
- chsterol c + 10z-heptadecenoyl coenzyme a → coenzyme a + cholest-5-en-3b-yl (9z-heptadecenoate) in the endoplasmic reticulum. Acyl Coenzyme A:Cholesterol O-Acyltransferase, encoded by Soat1 or Soat2.
- h2o + cholest-5-en-3b-yl (9z-heptadecenoate) → proton + chsterol c + 10z-heptadecenoic acid in the endoplasmic reticulum. Steryl-Ester Acylhydrolase, encoded by Lipa or Cel.
- chsterol c + 9z-heptadecenoyl coenzyme a → coenzyme a + cholesterol-ester-9-heptade in the endoplasmic reticulum. Acyl Coenzyme A:Cholesterol O-Acyltransferase, encoded by Soat1 or Soat2.
- h2o + cholesterol-ester-9-heptade → proton + chsterol c + 9z-heptadecenoic acid in the endoplasmic reticulum. Steryl-Ester Acylhydrolase, encoded by Lipa or Cel.
- chsterol c + 13z-octadecenoyl coenzyme a → coenzyme a + cholesterol-ester-13-octade in the endoplasmic reticulum. Acyl Coenzyme A:Cholesterol O-Acyltransferase, encoded by Soat1 or Soat2.
- h2o + cholesterol-ester-13-octade → proton + chsterol c + 13z-octadecenoic acid in the endoplasmic reticulum. Steryl-Ester Acylhydrolase, encoded by Lipa or Cel.
- chsterol c + cis-vaccenoyl CoA → coenzyme a + cholesterol-ester-cis-vac in the endoplasmic reticulum. Acyl Coenzyme A:Cholesterol O-Acyltransferase, encoded by Soat1 or Soat2.
- h2o + cholesterol-ester-cis-vac → proton + chsterol c + vaccenic acid in the endoplasmic reticulum. Steryl-Ester Acylhydrolase, encoded by Lipa or Cel.
- chsterol c + 9e-octadecenoic acid → coenzyme a + cholesterol-ester-9-octa in the endoplasmic reticulum. Acyl Coenzyme A:Cholesterol O-Acyltransferase, encoded by Soat1 or Soat2.
- h2o + cholesterol-ester-9-octa → proton + chsterol c + elaidic acid in the endoplasmic reticulum. Steryl-Ester Acylhydrolase, encoded by Lipa or Cel.
- chsterol c + 6Z,9Z-octadecadienoyl-CoA → coenzyme a + cholesterol-ester-6,9-octa in the endoplasmic reticulum. Acyl Coenzyme A:Cholesterol O-Acyltransferase, encoded by Soat1 or Soat2.
- h2o + cholesterol-ester-6,9-octa → proton + chsterol c + linoelaidic acid (all trans c18:2) in the endoplasmic reticulum. Steryl-Ester Acylhydrolase, encoded by Lipa or Cel.
- chsterol c + nonadecanoyl coenzyme a → coenzyme a + cholest-5-en-3beta-yl nonadecanoate in the endoplasmic reticulum. Acyl Coenzyme A:Cholesterol O-Acyltransferase, encoded by Soat1 or Soat2.
- h2o + cholest-5-en-3beta-yl nonadecanoate → proton + chsterol c + nonadecanoic acid in the endoplasmic reticulum. Steryl-Ester Acylhydrolase, encoded by Lipa or Cel.
- chsterol c + arachidyl coenzyme a → coenzyme a + cholest-5-en-3beta-yl eicosanoate in the endoplasmic reticulum. Acyl Coenzyme A:Cholesterol O-Acyltransferase, encoded by Soat1 or Soat2.
- h2o + cholest-5-en-3beta-yl eicosanoate → proton + chsterol c + arachidic acid in the endoplasmic reticulum. Steryl-Ester Acylhydrolase, encoded by Lipa or Cel.
- chsterol c + 13z-eicosenoyl coenzyme a → coenzyme a + cholesterol-ester-13-eicose in the endoplasmic reticulum. Acyl Coenzyme A:Cholesterol O-Acyltransferase, encoded by Soat1 or Soat2.
- h2o + cholesterol-ester-13-eicose → proton + chsterol c + 13z-eicosenoic acid in the endoplasmic reticulum. Steryl-Ester Acylhydrolase, encoded by Lipa or Cel.
- chsterol c + 11-cis-eicosenoyl-coa → coenzyme a + cholest-5-en-3beta-yl (11z-eicosenoate) in the endoplasmic reticulum. Acyl Coenzyme A:Cholesterol O-Acyltransferase, encoded by Soat1 or Soat2.
- h2o + cholest-5-en-3beta-yl (11z-eicosenoate) → proton + chsterol c + 11-cis-eicosenoate in the endoplasmic reticulum. Steryl-Ester Acylhydrolase, encoded by Lipa or Cel.
- chsterol c + 9z-eicosenoyl coenzyme a → coenzyme a + cholesterol-ester-9-eicose in the endoplasmic reticulum. Acyl Coenzyme A:Cholesterol O-Acyltransferase, encoded by Soat1 or Soat2.
- h2o + cholesterol-ester-9-eicose → proton + chsterol c + 9z-eicosenoic acid in the endoplasmic reticulum. Steryl-Ester Acylhydrolase, encoded by Lipa or Cel.
- chsterol c + 8z,11z-eicosadienoyl coenzyme a → coenzyme a + cholesterol-ester-8,11-eico in the endoplasmic reticulum. Acyl Coenzyme A:Cholesterol O-Acyltransferase, encoded by Soat1 or Soat2.
- h2o + cholesterol-ester-8,11-eico → proton + chsterol c + 8z,11z-eicosadienoic acid in the endoplasmic reticulum. Steryl-Ester Acylhydrolase, encoded by Lipa or Cel.
- chsterol c + 5z,8z,11z-eicosatrienoyl coenzyme a → coenzyme a + cholesterol-ester-5,8,11-eico in the endoplasmic reticulum. Acyl Coenzyme A:Cholesterol O-Acyltransferase, encoded by Soat1 or Soat2.
- h2o + cholesterol-ester-5,8,11-eico → chsterol c + 5z,8z,11z-eicosatrienoic acid in the endoplasmic reticulum. Steryl-Ester Acylhydrolase, encoded by Lipa or Cel.
- chsterol c + heneicosanoyl coenzyme a → coenzyme a + cholesterol-ester-heneico in the endoplasmic reticulum. Acyl Coenzyme A:Cholesterol O-Acyltransferase, encoded by Soat1 or Soat2.
- h2o + cholesterol-ester-heneico → proton + chsterol c + heneicosanoic acid in the endoplasmic reticulum. Steryl-Ester Acylhydrolase, encoded by Lipa or Cel.
- chsterol c + docosanoyl coenzyme a → coenzyme a + cholest-5-en-3beta-yl docosanoate in the endoplasmic reticulum. Acyl Coenzyme A:Cholesterol O-Acyltransferase, encoded by Soat1 or Soat2.
- h2o + cholest-5-en-3beta-yl docosanoate → proton + chsterol c + docosanoic acid in the endoplasmic reticulum. Steryl-Ester Acylhydrolase, encoded by Lipa or Cel.
- chsterol c + Docosenoyl-CoA → coenzyme a + cholest-5-en-3b-yl (13z-docosenoate) in the endoplasmic reticulum. Acyl Coenzyme A:Cholesterol O-Acyltransferase, encoded by Soat1 or Soat2.
- h2o + cholest-5-en-3b-yl (13z-docosenoate) → proton + chsterol c + 13-docosenoate in the endoplasmic reticulum. Steryl-Ester Acylhydrolase, encoded by Lipa or Cel.
- chsterol c + 11z-docosenoyl coenzyme a → coenzyme a + cholesterol-ester-11-docose in the endoplasmic reticulum. Acyl Coenzyme A:Cholesterol O-Acyltransferase, encoded by Soat1 or Soat2.
- h2o + cholesterol-ester-11-docose → proton + chsterol c + 11z-docosenoic acid in the endoplasmic reticulum. Steryl-Ester Acylhydrolase, encoded by Lipa or Cel.
- chsterol c + tricosanoyl coenzyme a → coenzyme a + cholesterol-ester-trico in the endoplasmic reticulum. Acyl Coenzyme A:Cholesterol O-Acyltransferase, encoded by Soat1 or Soat2.
- h2o + cholesterol-ester-trico → proton + chsterol c + tricosanoic acid in the endoplasmic reticulum. Steryl-Ester Acylhydrolase, encoded by Lipa or Cel.
- chsterol c + Lignoceroyl coenzyme A → coenzyme a + cholesterol-ester-tetraco in the endoplasmic reticulum. Acyl Coenzyme A:Cholesterol O-Acyltransferase, encoded by Soat1 or Soat2.
- h2o + cholesterol-ester-tetraco → proton + chsterol c + lignocerate in the endoplasmic reticulum. Steryl-Ester Acylhydrolase, encoded by Lipa or Cel.
- chsterol c + nervonyl coenzyme a → coenzyme a + cholest-5-en-3beta-yl (15z-tetracosenoate) in the endoplasmic reticulum. Acyl Coenzyme A:Cholesterol O-Acyltransferase, encoded by Soat1 or Soat2.
- h2o + cholest-5-en-3beta-yl (15z-tetracosenoate) → proton + chsterol c + nervonic acid in the endoplasmic reticulum. Steryl-Ester Acylhydrolase, encoded by Lipa or Cel.
- chsterol c + hexacosanoyl coa n c260coa c47h82n7o17p3s → coenzyme a + cholesterol-ester-hexacosa in the endoplasmic reticulum. Acyl Coenzyme A:Cholesterol O-Acyltransferase, encoded by Soat1 or Soat2.
- h2o + cholesterol-ester-hexacosa → proton + chsterol c + Hexacosanoic acid in the endoplasmic reticulum. Steryl-Ester Acylhydrolase, encoded by Lipa or Cel.
- chsterol c + 17z-hexacosenoyl coenzyme a → coenzyme a + cholesterol-ester-hexecose in the endoplasmic reticulum. Acyl Coenzyme A:Cholesterol O-Acyltransferase, encoded by Soat1 or Soat2.
- h2o + cholesterol-ester-hexecose → proton + chsterol c + 17z-hexacosenoic acid in the endoplasmic reticulum. Steryl-Ester Acylhydrolase, encoded by Lipa or Cel.
- chsterol c + stearidonyl coenzyme a → coenzyme a + cholesterol-ester-6,9,12,15-octa in the endoplasmic reticulum. Acyl Coenzyme A:Cholesterol O-Acyltransferase, encoded by Soat1 or Soat2.
- h2o + cholesterol-ester-6,9,12,15-octa → proton + chsterol c + stearidonic acid c18:4, n-3 in the endoplasmic reticulum. Steryl-Ester Acylhydrolase, encoded by Lipa or Cel.
- chsterol c + eicosatetranoyl coenzyme a → coenzyme a + cholesterol-ester-8,11,14,17-eico in the endoplasmic reticulum. Acyl Coenzyme A:Cholesterol O-Acyltransferase, encoded by Soat1 or Soat2.
- h2o + cholesterol-ester-8,11,14,17-eico → proton + chsterol c + omega-3-arachidonic acid in the endoplasmic reticulum. Steryl-Ester Acylhydrolase, encoded by Lipa or Cel.
- chsterol c + timnodonyl coenzyme a → coenzyme a + Cholest-5-En-3Beta-Yl (5Z,8Z,11Z,14Z,17Z-Eicosapentaenoate) in the endoplasmic reticulum. Acyl Coenzyme A:Cholesterol O-Acyltransferase, encoded by Soat1 or Soat2.
- h2o + Cholest-5-En-3Beta-Yl (5Z,8Z,11Z,14Z,17Z-Eicosapentaenoate) → proton + chsterol c + 5,8,11,14,17-eicosapentenoic acid in the endoplasmic reticulum. Steryl-Ester Acylhydrolase, encoded by Lipa or Cel.
- chsterol c + clupanodonyl coa → coenzyme a + cholest-5-en-3beta-yl (7z,10z,13z,16z,19z-docosapentaenoate) in the endoplasmic reticulum. Acyl Coenzyme A:Cholesterol O-Acyltransferase, encoded by Soat1 or Soat2.
- h2o + cholest-5-en-3beta-yl (7z,10z,13z,16z,19z-docosapentaenoate) → proton + chsterol c + docosapentaenoic acid in the endoplasmic reticulum. Steryl-Ester Acylhydrolase, encoded by Lipa or Cel.
- chsterol c + tetracosapentaenoyl coenzyme a, n-3 → coenzyme a + cholesterol-ester-9,12,15,18,21-tetra in the endoplasmic reticulum. Acyl Coenzyme A:Cholesterol O-Acyltransferase, encoded by Soat1 or Soat2.
- h2o + cholesterol-ester-9,12,15,18,21-tetra → proton + chsterol c + 9z,12z,15z,18z,21z-tetracosapentaenoic acid in the endoplasmic reticulum. Steryl-Ester Acylhydrolase, encoded by Lipa or Cel.
- chsterol c + tetracosahexaenoyl coenzyme a → coenzyme a + cholesterol-ester-6,9,12,15,18,21-tetra in the endoplasmic reticulum. Acyl Coenzyme A:Cholesterol O-Acyltransferase, encoded by Soat1 or Soat2.
- h2o + cholesterol-ester-6,9,12,15,18,21-tetra → proton + chsterol c + 6z,9z,12z,15z,18z,21z-tetracosahexaenoic acid in the endoplasmic reticulum. Steryl-Ester Acylhydrolase, encoded by Lipa or Cel.
- chsterol c + cervonyl coenzyme a → coenzyme a + Cholest-5-En-3Beta-Yl (4Z,7Z,10Z,13Z,16Z,19Z-Docosahexaenoate) in the endoplasmic reticulum. Acyl Coenzyme A:Cholesterol O-Acyltransferase, encoded by Soat1 or Soat2.
- h2o + Cholest-5-En-3Beta-Yl (4Z,7Z,10Z,13Z,16Z,19Z-Docosahexaenoate) → proton + chsterol c + cervonic acid, c22:6 n-3 in the endoplasmic reticulum. Steryl-Ester Acylhydrolase, encoded by Lipa or Cel.
- chsterol c + 11z,14z,17z-eicosatrienoyl coenzyme a → coenzyme a + cholesterol-ester-11,14,17-eico in the endoplasmic reticulum. Acyl Coenzyme A:Cholesterol O-Acyltransferase, encoded by Soat1 or Soat2.
- h2o + cholesterol-ester-11,14,17-eico → proton + chsterol c + 11z,14z,17z-eicosatrienoic acid in the endoplasmic reticulum. Steryl-Ester Acylhydrolase, encoded by Lipa or Cel.
- chsterol c + 13z,16z,19z-docosatrienoyl coenzyme a → coenzyme a + cholesterol-ester-13,16,19-doco in the endoplasmic reticulum. Acyl Coenzyme A:Cholesterol O-Acyltransferase, encoded by Soat1 or Soat2.
- h2o + cholesterol-ester-13,16,19-doco → proton + chsterol c + 13z,16z,19z-docosatrienoic acid in the endoplasmic reticulum. Steryl-Ester Acylhydrolase, encoded by Lipa or Cel.
- chsterol c + dihomo-gamma-linolenyl coenzyme a → coenzyme a + cholest-5-en-3beta-yl (8z,11z,14z-eicosatrienoate) in the endoplasmic reticulum. Acyl Coenzyme A:Cholesterol O-Acyltransferase, encoded by Soat1 or Soat2.
- h2o + cholest-5-en-3beta-yl (8z,11z,14z-eicosatrienoate) → proton + chsterol c + dihomo-gamma-linolenic acid (n-6) in the endoplasmic reticulum. Steryl-Ester Acylhydrolase, encoded by Lipa or Cel.
- chsterol c + adrenyl coenzyme a → coenzyme a + cholest-5-en-3beta-yl (7z,10z,13z,16z-docosatetraenoate) in the endoplasmic reticulum. Acyl Coenzyme A:Cholesterol O-Acyltransferase, encoded by Soat1 or Soat2.
- h2o + cholest-5-en-3beta-yl (7z,10z,13z,16z-docosatetraenoate) → proton + chsterol c + adrenic acid in the endoplasmic reticulum. Steryl-Ester Acylhydrolase, encoded by Lipa or Cel.
- chsterol c + tetracosatetraenoyl coenzyme a → coenzyme a + cholesterol-ester-9,12,15,18-tetraco in the endoplasmic reticulum. Acyl Coenzyme A:Cholesterol O-Acyltransferase, encoded by Soat1 or Soat2.
- h2o + cholesterol-ester-9,12,15,18-tetraco → proton + chsterol c + 9z,12z,15z,18z-tetracosatetraenoic acid in the endoplasmic reticulum. Steryl-Ester Acylhydrolase, encoded by Lipa or Cel.
- chsterol c + tetracosapentaenoyl coenzyme a, n-6 → coenzyme a + cholesterol-ester-6,9,12,15,18-tetraco in the endoplasmic reticulum. Acyl Coenzyme A:Cholesterol O-Acyltransferase, encoded by Soat1 or Soat2.
- h2o + cholesterol-ester-6,9,12,15,18-tetraco → proton + chsterol c + 6z,9z,12z,15z,18z-tetracosapentaenoic acid in the endoplasmic reticulum. Steryl-Ester Acylhydrolase, encoded by Lipa or Cel.
- chsterol c + docosa-4,7,10,13,16-pentaenoyl coenzyme a → coenzyme a + cholesterol-ester-4,7,10,13,16-docosa in the endoplasmic reticulum. Acyl Coenzyme A:Cholesterol O-Acyltransferase, encoded by Soat1 or Soat2.
- h2o + cholesterol-ester-4,7,10,13,16-docosa → proton + chsterol c + (4z,7z,10z,13z,16z)-docosa-4,7,10,13,16-pentaenoic acid in the endoplasmic reticulum. Steryl-Ester Acylhydrolase, encoded by Lipa or Cel.

Subsystem: CHOLESTEROL METABOLISM